Cardiolipin Biosynthesis CL(12:0/18:1(9Z)/20:1(13Z)/22:1(9Z)) (PW008034)

Organism: Saccharomyces cerevisiae S288C
Source: YMDB

Proteins
Probable 1-acyl-sn-glycerol-3-phosphate acyltransferase (SLC1, YDL052C, P33333); Glycerol-3-phosphate O-acyltransferase 1 (GPT1, YBL011W, P32784); Glycerol-3-phosphate O-acyltransferase 2 (GPT2, YKR067W, P36148); Lysophospholipid acyltransferase (ALE1, YOR175C, Q08548); CDP-diacylglycerol--glycerol-3-phosphate 3-phosphatidyltransferase (PGS1, YCL004W, P25578); Phosphatidate cytidylyltransferase (CDS1, YBR029C, P38221); Cardiolipin synthase (CRD1, YDL142C, Q07560); Lipase 5 (TGL5, YOR081C, Q12043); Lipase 4 (TGL4, YKR089C, P36165); Phosphatidylglycerophosphatase GEP4, mitochondrial (GEP4, YHR100C, P38812); Taz1p (N1NWI7); Cld1p (N1P9W4); Mitochondrial distribution and morphology protein 35 (MDM35, YKL053C-A, O60200); Mitochondrial distribution and morphology protein 10 (MDM10, YAL010C, P18409); Maintenance of mitochondrial morphology protein 1 (MMM1, YLL006W, P41800); Mitochondrial distribution and morphology protein 34 (MDM34, YGL219C, P53083); Phosphatidate cytidylyltransferase, mitochondrial (TAM41, YGR046W, P53230); Protein UPS1, mitochondrial (UPS1, YLR193C, Q05776); Lysophosphatidic acid:oleoyl-CoA acyltransferase 1 (LOA1, YPR139C, Q06508); Mitochondrial distribution and morphology protein 12 (MDM12, YOL009C, Q92328)

Metabolites
Coenzyme A; Glycerol 3-phosphate; Pyrophosphate; LPA(16:0/0:0); Cytidine triphosphate; Palmityl-CoA; Dihydroxyacetone phosphate; Cytidine monophosphate; NADPH; NADP; hexadec-2-enoyl-CoA; palmitoyl-CoA; hydron; water; phosphate; PA(16:0/16:1(9Z)); CL(12:0/18:1(9Z)/20:1(13Z)/22:1(9Z)); 1-MLCL(0:0/16:0/16:0/16:0); 2-MLCL(16:0/16:0/16:0/0:0); CDP-DG(12:0/18:1(9Z)); CDP-DG(20:1(13Z)/22:1(9Z)); PA(12:0/18:1(9Z)); PGP(12:0/18:1(9Z)); PG(12:0/18:1(9Z)); Glycerone phosphate

Reactions of these enzymes among the pathway's metabolites
1. PA(12:0/18:1(9Z)) + Hydrogen Ion + Cytidine triphosphate => Pyrophosphate + CDP-DG(12:0/18:1(9Z)); enzyme: Phosphatidate cytidylyltransferase (CDS1), Phosphatidate cytidylyltransferase, mitochondrial (TAM41)
2. CDP-DG(12:0/18:1(9Z)) + Glycerol 3-phosphate => PGP(12:0/18:1(9Z)) + Hydrogen Ion + Cytidine monophosphate; enzyme: CDP-diacylglycerol--glycerol-3-phosphate 3-phosphatidyltransferase (PGS1)
3. PGP(12:0/18:1(9Z)) + Water => Phosphate + PG(12:0/18:1(9Z)); enzyme: Phosphatidylglycerophosphatase GEP4, mitochondrial (GEP4)
4. PG(12:0/18:1(9Z)) + CDP-DG(20:1(13Z)/22:1(9Z)) => Cytidine monophosphate + Hydrogen Ion + CL(12:0/18:1(9Z)/20:1(13Z)/22:1(9Z)); enzyme: Cardiolipin synthase (CRD1)
5. CL(12:0/18:1(9Z)/20:1(13Z)/22:1(9Z)) => 1-MLCL(0:0/16:0/16:0/16:0); enzyme: Cld1p (N1P9W4)
6. 2-MLCL(16:0/16:0/16:0/0:0) => CL(12:0/18:1(9Z)/20:1(13Z)/22:1(9Z)); enzyme: Taz1p (N1NWI7)